A KEGG organism pathway
Organism: Nostoc sp. PCC 7107 (Prokaryotes > Bacteria > Cyanobacteriota > Nostoc)
Genes are placed on KEGG's reference pathway by orthology. The organism may not use every step.

## Reaction sequence 1
Step 1: Sulfate <=> Adenylyl sulfate. ATP + Sulfate <=> Diphosphate + Adenylyl sulfate (R00529, EC 2.7.7.4). Catalysed by sulfate adenylyltransferase: Nos7107_3655.
Step 2: Adenylyl sulfate => 3'-Phosphoadenylyl sulfate. ATP + Adenylyl sulfate <=> ADP + 3'-Phosphoadenylyl sulfate (R00509, EC 2.7.1.25). Catalysed by adenylylsulfate kinase: Nos7107_0809.
Step 3: 3'-Phosphoadenylyl sulfate => Sulfite. Thioredoxin + 3'-Phosphoadenylyl sulfate <=> Thioredoxin disulfide + Sulfite + Adenosine 3',5'-bisphosphate (R02021, EC 1.8.4.8). Catalysed by phosphoadenosine phosphosulfate reductase: Nos7107_1629.
Step 4: Sulfite <=> Hydrogen sulfide. Hydrogen sulfide + 6 Oxidized ferredoxin + 3 H2O <=> Sulfite + 6 Reduced ferredoxin + 6 H+ (R00859, EC 1.8.7.1). Catalysed by sulfite reductase (ferredoxin): Nos7107_0023.

## Reaction sequence 2
Step 1: L-Serine => O-Acetyl-L-serine. L-Serine + Acetyl-CoA <=> O-Acetyl-L-serine + CoA (R00586, EC 2.3.1.30). Catalysed by serine O-acetyltransferase: Nos7107_2210, Nos7107_2764, Nos7107_2873, Nos7107_3314.
Step 2: O-Acetyl-L-serine + Hydrogen sulfide => L-Cysteine. O-Acetyl-L-serine + Hydrogen sulfide <=> L-Cysteine + Acetate (R00897, EC 2.5.1.47). Catalysed by cysteine synthase: Nos7107_0695, Nos7107_0744, Nos7107_2871.

## Further reactions
Sulfate <=> Adenylyl sulfate. ADP + Sulfate <=> Orthophosphate + Adenylyl sulfate (R00530, EC 2.7.7.5). Catalysed by sulfate adenylyltransferase (ADP) / ATP adenylyltransferase: Nos7107_4535.
3'-Phosphoadenylyl sulfate => Adenylyl sulfate. 3'-Phosphoadenylyl sulfate + H2O <=> Adenylyl sulfate + Orthophosphate (R00508, EC 3.1.3.7). Catalysed by 3'(2'), 5'-bisphosphate nucleotidase: Nos7107_0898.
Thiosulfate => Sulfite. Thiosulfate + Cyanide ion <=> Sulfite + Thiocyanate (R01931, EC 2.8.1.1). Catalysed by thiosulfate/3-mercaptopyruvate sulfurtransferase: Nos7107_2786, Nos7107_3851.

## Other genes on the map
Nos7107_3224: sulfate ABC transporter, periplasmic sulfate-binding protein [K23163]
Nos7107_3223: sulfate ABC transporter, inner membrane subunit CysT [K02046]
Nos7107_3222: sulfate ABC transporter, inner membrane subunit CysW [K02047]
Nos7107_1350: sulfate ABC transporter, ATPase subunit [K02045; EC 7.3.2.3]
Nos7107_5283: aliphatic sulfonates family ABC transporter, periplasmic ligand-binding protein [K15553]
Nos7107_5302: aliphatic sulfonate ABC transporter periplasmic ligand-binding protein [K15553]
Nos7107_5312: aliphatic sulfonates family ABC transporter, periplasmic ligand-binding protein [K15553]
Nos7107_5294: binding-protein-dependent transport systems inner membrane component [K15554]
Nos7107_5295: Fe(3+)-transporting ATPase [K15555; EC 7.6.2.14]

The pathway described above: Sulfur metabolism - Nostoc sp. PCC 7107
KEGG pathway nos00920
Class: Metabolism > Energy metabolism

Sulfur is an essential element for life and the metabolism of organic sulfur compounds plays an important role in the global sulfur cycle. Sulfur occurs in various oxidation states ranging from +6 in sulfate to -2 in sulfide (H2S). Sulfate reduction can occur in both an energy consuming assimilatory pathway and an energy producing dissimilatory pathway. The assimilatory pathway, which is found in a wide range of organisms, produces reduced sulfur compounds for the biosynthesis of S-containing amino acids and does not lead to direct excretion of sulfide. In the dissimilatory pathway, which is restricted to obligatory anaerobic bacterial and archaeal lineages, sulfate (or sulfur) is the terminal electron acceptor of the respiratory chain producing large quantities of inorganic sulfide. Both pathways start from the activation of sulfate by reaction with ATP to form adenylyl sulfate (APS). In the assimilatory pathway APS is converted to 3'-phosphoadenylyl sulfate (PAPS) and then reduced to sulfite, and sulfite is further reduced to sulfide by the assimilatory sulfite reductase. In the dissimilatory pathway APS is directly reduced to sulfite, and sulfite is further reduced to sulfide by the dissimilatory sulfite reductase. The capacity for oxidation of sulfur is quite widespread among bacteria and archaea, comprising phototrophs and chemolithoautotrophs. The SOX (sulfur-oxidation) system is a well-known sulfur oxidation pathway and is found in both photosynthetic and non-photosynthetic sulfur-oxidizing bacteria. Green sulfur bacteria and purple sulfur bacteria carry out anoxygenic photosynthesis with reduced sulfur compounds such as sulfide and elemental sulfur, as well as thiosulfate (in some species with the SOX system), as the electron donor for photoautotrophic growth. In some chemolithoautotrophic sulfur oxidizers (such as Thiobacillus denitrificans), it has been suggested that dissimilatory sulfur reduction enzymes operate in the reverse direction, forming a sulfur oxidation pathway from sulfite to APS and then to sulfate.

## Modules complete in this genome
Cysteine biosynthesis, serine => cysteine (M00021)
Assimilatory sulfate reduction, sulfate => H2S (M00176)
